One subsystem of EMBL GEMs Lactobacillus hilgardii DSM 20176 ATCC 8290, a genome-scale metabolic model of Lactobacillus hilgardii DSM 20176 ATCC 8290: 7 reactions and 7 genes.
The model file names no subsystems; reactions are grouped by the subsystem or pathway that their identifiers have in BiGG, VMH, KEGG or MetaCyc, so a group may be only a fragment of its pathway.

1. Alanyl aminopeptidase (cys-gly), EC 3.4.13.18
   Cys-Gly + H2O -> L-Cysteine + Glycine  (cytosol)
   Genes: WP_003635548.1

2. Cysteine synthase  Thiosulfate, EC 2.5.1.47, 2.5.1.49, 4.2.99.8
   O-Acetyl-L-serine + Reduced thioredoxin + Thiosulfate <-> Acetate + L-Cysteine + H+ + Sulfite + Oxidized thioredoxin  (cytosol)

3. Cysteine Desulfhydrase, EC 4.4.1.8
   L-Cysteine + H2O -> Hydrogen sulfide + Ammonium + Pyruvate  (cytosol)
   Genes: WP_003557213.1

4. Cysteine synthase, EC 2.5.1.65
   O-Acetyl-L-serine + Hydrogen sulfide -> Acetate + L-Cysteine + H+  (cytosol)
   Genes: WP_003634095.1 or WP_003634390.1

5. Sulfate adenyltransferase, EC 2.7.7.4
   ATP + GTP + H2O + Sulfate -> Adenosine 5'-phosphosulfate + GDP + Phosphate + Diphosphate  (cytosol)
   Genes: WP_003636693.1

6. Serine O-acetyltransferase, EC 2.3.1.30
   Acetyl-CoA + L-Serine <-> O-Acetyl-L-serine + CoA  (cytosol)
   Genes: WP_003634388.1

7. O-acetyl-L-serine sulfhydrylase, EC 2.5.1.47
   O-Acetyl-L-serine + Thiosulfate -> Acetate + S-Sulfo-L-cysteine  (cytosol)
   Genes: WP_003558404.1

Subsystem: Cysteine Metabolism